# Nitrogen cycle - Cereibacter sphaeroides ATCC 17029
KEGG pathway rsh01310
Organism: Cereibacter sphaeroides ATCC 17029 (Prokaryotes > Bacteria > Alphaproteobacteria > Cereibacter)
The steps and any description are KEGG's general ones. This genome's genes are matched to them by orthology.
Class: Pathway map

## Reactions
- Nitrogen => Ammonia. 16 ATP + Nitrogen + 8 Reduced ferredoxin + 8 H+ + 16 H2O <=> 16 Orthophosphate + 16 ADP + 8 Oxidized ferredoxin + 2 Ammonia + Hydrogen (R05185, EC 1.18.6.1). Catalysed by nitrogenase molybdenum-iron protein alpha chain: Rsph17029_2191; nitrogenase iron protein NifH: Rsph17029_2192; nitrogenase molybdenum-iron protein beta chain: Rsph17029_2190.
- Nitric oxide => Nitrous oxide. 2 Nitric oxide + 2 Ferrocytochrome c + 2 H+ <=> Nitrous oxide + 2 Ferricytochrome c + H2O (R00294, EC 1.7.2.5). Catalysed by nitric oxide reductase subunit C: Rsph17029_1969; nitric oxide reductase subunit B: Rsph17029_1968.

## Modules complete in this genome
- Nitrogen fixation, nitrogen => ammonia (M00175)
